One subsystem of L_lactis_310 (DriesClose/Validation-PaRMMoSaHN), a genome-scale metabolic model of an organism or community that the file does not name: 7 reactions and 3 genes.

- H2O + L-Cysteine → H+ + Pyruvate + NH3 + H2S in the cytosol. L-Cysteine hydrogen-sulfide-lyase (deaminating; pyruvate-forming) (EC 4.4.1.1, 4.2.1.15), encoded by MAHDIM_00730 or MAHDIM_04655 or MAHDIM_11165. KEGG R00782; MetaNetX MNXR96994.
- H2O + L-Cystine ⇌ Pyruvate + NH3 + Thiocysteine in the cytosol. L-Cystine L-Cysteine-lyase (deaminating) (EC 4.4.1.1, 4.2.1.15), encoded by MAHDIM_00730 or MAHDIM_04655 or MAHDIM_11165. KEGG R02408; MetaNetX MNXR96943.
- H2O + Cystathionine → Pyruvate + NH3 + Homocysteine in the cytosol. Cystathionine L-homocysteine-lyase (deaminating) (EC 4.4.1.13, 4.4.1.6, 4.4.1.8), encoded by MAHDIM_00730 or MAHDIM_04655.
- H2O + Selenocystathionine → Pyruvate + NH3 + Selenohomocysteine in the cytosol. Selenocystathionine L-homocysteine-lyase (deaminating) (EC 4.4.1.13, 4.4.1.6, 4.4.1.8), encoded by MAHDIM_00730 or MAHDIM_04655. KEGG R04941; MetaNetX MNXR104316.
- H2O + H+ + S-Alkyl-L-cysteine → Pyruvate + NH3 + Alkyl thiol in the cytosol. S-Alkyl-L-cysteine alkylthiol-lyase (deaminating) (EC 4.4.1.13, 4.4.1.6, 4.4.1.8), encoded by MAHDIM_00730 or MAHDIM_04655. KEGG R02953; MetaNetX MNXR107849.
- H2O + H+ + S-Aryl-L-cysteine → Pyruvate + NH3 + RSH in the cytosol. RS-CH2-CH(NH3+)COO- thiol-lyase (deaminating) (EC 4.4.1.13, 4.4.1.6, 4.4.1.8), encoded by MAHDIM_00730 or MAHDIM_04655. KEGG R03528; MetaNetX MNXR108231.
- H2O + (2R)-2-azaniumyl-4-{[(2R)-2-azaniumyl-2-carboxylatoethyl]sulfanyl}butanoate → Pyruvate + NH3 + Homocysteine in the cytosol. L-cystathionine L-homocysteine-lyase (deaminating; pyruvate-forming) (EC 4.4.1.13, 4.4.1.6, 4.4.1.8), encoded by MAHDIM_00730 or MAHDIM_04655.

Genes: MAHDIM_00730, MAHDIM_04655, MAHDIM_11165

Subsystem: glucosinolate biosynthesis from hexahomomethionine